Lactobacillus vaginalis DSM 5837 = ATCC 49540 (Tjmoutinho/Lactobacillus): Geraniol degradation
Organism: Limosilactobacillus vaginalis DSM 5837 = ATCC 49540
4 reactions and 4 genes.
The model file names no subsystems; reactions are grouped by the subsystem or pathway that their identifiers have in BiGG, VMH, KEGG or MetaCyc, so a group may be only a fragment of its pathway.

1. rxn07875, EC 1.2.1.-, 1.2.1.86
   H2O + NAD + Geranial <=> NADH + 2 H+ + Geranic acid  (cytosol)
   Genes: 1423814_._6_._peg_._1272

2. rxn07876, EC 1.2.1.-
   H2O + NAD + (R)-(+)-Citronellal <=> NADH + 2 H+ + Citronellate  (cytosol)
   Genes: 1423814_._6_._peg_._1272

3. rxn07885, EC 1.2.1.-
   H2O + NAD + (S)-(-)-Citronellal <=> NADH + 2 H+ + Citronellate  (cytosol)
   Genes: 1423814_._6_._peg_._1272

4. 3-hydroxy-5-methylhex-4-enoyl-CoA:NAD+ oxidoreductase, EC 1.1.1.35
   NAD + 3-Hydroxy-5-methylhex-4-enoyl-CoA <=> NADH + H+ + 5-Methyl-3-oxo-4-hexenoyl-CoA  (cytosol)
   Genes: 1423814_._6_._peg_._145 or 1423814_._6_._peg_._674 or 1423814_._6_._peg_._675